Reactions with no subsystem in an organism or community that the file does not name (part 1 of 3)
Subsystem of Model Exported from COBRA Toolbox (emilpaulitz/PCM), a genome-scale metabolic model of an organism or community that the file does not name. It holds 721 reactions and 574 genes.

1. usage_prot_B5X4Z4
   prot_pool -> prot_B5X4Z4  (chloroplast)
   Genes: At4g37670

2. usage_prot_B9DFU2
   prot_pool -> prot_B9DFU2  (chloroplast)
   Genes: At2g26170

3. usage_prot_B9DHD3
   prot_pool -> prot_B9DHD3  (chloroplast)
   Genes: At5g10330

4. usage_prot_F4I907
   prot_pool -> prot_F4I907  (chloroplast)
   Genes: At1g17650

5. usage_prot_F4IPY2
   prot_pool -> prot_F4IPY2  (chloroplast)
   Genes: At2g31170

6. usage_prot_F4JHA2
   prot_pool -> prot_F4JHA2  (chloroplast)
   Genes: At4g02260

7. usage_prot_F4JJT9
   prot_pool -> prot_F4JJT9  (chloroplast)
   Genes: At4g33760

8. usage_prot_F4KE63
   prot_pool -> prot_F4KE63  (chloroplast)
   Genes: At5g16715

9. usage_prot_G00000
   prot_pool -> prot_G00000  (chloroplast)
   Genes: ATTaz_0_1G66580

10. usage_prot_G00003
   prot_pool -> prot_G00003  (chloroplast)
   Genes: ATTaz_0_1G50320

11. usage_prot_G00004
   prot_pool -> prot_G00004  (chloroplast)
   Genes: ATTaz_0_1G19500

12. usage_prot_G00005
   prot_pool -> prot_G00005  (chloroplast)
   Genes: ATTaz_0_1G49540

13. usage_prot_G00007
   prot_pool -> prot_G00007  (chloroplast)
   Genes: ATTaz_0_1G17140

14. usage_prot_G00019
   prot_pool -> prot_G00019  (chloroplast)
   Genes: ATTaz_0_1G36220

15. ATP:HCO3- phosphotransferase (R10948_EXP_1), EC 6.3.5.5
   Adenosine 5-triphosphate + 2 H+, proton + Bicarbonate + 3.20553 prot_G00019 -> Adenosine 5-diphosphate + Carboxyphosphate  (chloroplast)
   Genes: ATTaz_0_1G36220

16. ADP:D-ribose-5-phosphate adenylyltransferase (R01052), EC 2.7.7.35
   Adenosine 5-diphosphate + 3 H+, proton + D-Ribose 5-phosphate + 0.446751 prot_standard -> Orthophosphate + ADP-ribose  (chloroplast)
   Note: Evidence and GPR from Uniprot or BRENDA

17. ADP-glucose:D-fructose 2-alpha-D-glucosyltransferase (R08676), EC 2.4.1.13
   Adenosine 5-diphosphate + H+, proton + Sucrose + 0.647426 prot_Q00917 -> D-Fructose + ADP-Glucose  (chloroplast)
   Genes: At5g49190
   Note: Evidence and GPR from Uniprot or BRENDA

18. ADP-glucose:D-fructose 2-alpha-D-glucosyltransferase (reversible) (R08676_REV), EC 2.4.1.13
   D-Fructose + ADP-Glucose + 0.647426 prot_Q00917 -> Adenosine 5-diphosphate + H+, proton + Sucrose  (chloroplast)
   Genes: At5g49190
   Note: Evidence and GPR from Uniprot or BRENDA

19. spontaneous NADH damaging; MNXR117736 (NADH_dmg_h)
   H2O, water + NADH + 2 H+, proton + 0.446751 prot_standard -> (6S)-6beta-Hydroxy-1,4,5,6-tetrahydronicotinamide-adenine dinucleotide  (chloroplast)

20. glutathione:NAD+ oxidoreductase (reversible) (R00094_REV), EC 1.8.1.7
   NADH + H+, proton + Glutathione disulfide + 0.28052 prot_G00774 -> 2 Glutathione + NAD+  (chloroplast)
   Genes: ATTaz_0_3G50150

21. glutathione:NAD+ oxidoreductase (R00094), EC 1.8.1.7
   2 Glutathione + NAD+ + 0.261826 prot_G00774 -> NADH + H+, proton + Glutathione disulfide  (chloroplast)
   Genes: ATTaz_0_3G50150

22. glutamate racemase (R00260), EC 5.1.1.3
   Glutamate + H+, proton + 0.446751 prot_standard -> D-Glutamate  (chloroplast)
   Note: Evidence exists only for production of D-glutamate, so there must be some way to get rid of it

23. glutamate racemase (reversible) (R00260_REV), EC 5.1.1.3
   D-Glutamate + 0.446751 prot_standard -> Glutamate + H+, proton  (chloroplast)
   Note: Evidence exists only for production of D-glutamate, so there must be some way to get rid of it

24. GTP:pyruvate 2-O-phosphotransferase (R00430_EXP_1), EC 2.7.1.40
   Phosphoenolpyruvate + H+, proton + Guanosine diphosphate + 0.00453756 prot_G00094 + 0.00471312 prot_G00940 -> Pyruvate + Guanosine triphosphate  (chloroplast)
   Genes: ATTaz_0_1G38560 and ATTaz_0_3G32170

25. D-alanine:2-oxoglutarate aminotransferase (reversible) (R01148_REV), EC 2.6.1.21
   Pyruvate + D-Glutamate + 0.0335498 prot_Q8L493 -> alpha-Ketoglutarate, 2-Oxoglutarate + H+, proton + D-Alanine  (chloroplast)
   Genes: At5g57850
   Note: Imported from aragem model, gpr from Uniprot

26. D-alanine:2-oxoglutarate aminotransferase (R01148), EC 2.6.1.21
   alpha-Ketoglutarate, 2-Oxoglutarate + H+, proton + D-Alanine + 0.0335498 prot_Q8L493 -> Pyruvate + D-Glutamate  (chloroplast)
   Genes: At5g57850
   Note: Imported from aragem model, gpr from Uniprot

27. pyruvate:[dihydrolipoyllysine-residue acetyltransferase]-lipoyllysine 2-oxidoreductase (decarboxylating, acceptor-acetylating) (R01699_EXP_1), EC 1.2.4.1
   Pyruvate + H+, proton + (R)-N6-lipoyl-L-lysyl-[protein] + 0.0225383 prot_G00137 -> (R)-N6-(S8-acetyldihydrolipoyl)-L-lysine residue + CO2, carbon dioxide  (chloroplast)
   Genes: ATTaz_0_1G10090

28. formate:NADP+ oxidoreductase (reversible) (R00134_REV), EC 1.17.1.10
   NADPH + CO2, carbon dioxide + 0.446751 prot_standard -> NADP+ + Formate  (chloroplast)
   Note: Evidence and GPR from Uniprot or BRENDA

29. formate:NADP+ oxidoreductase (R00134), EC 1.17.1.10
   NADP+ + Formate + 0.446751 prot_standard -> NADPH + CO2, carbon dioxide  (chloroplast)
   Note: Evidence and GPR from Uniprot or BRENDA

30. pyruvate:[dihydrolipoyllysine-residue acetyltransferase]-lipoyllysine 2-oxidoreductase (decarboxylating, acceptor-acetylating) (R01699_EXP_2), EC 1.2.4.1
   Pyruvate + H+, proton + (R)-N6-lipoyl-L-lysyl-[protein] + 0.0211168 prot_G00370 -> (R)-N6-(S8-acetyldihydrolipoyl)-L-lysine residue + CO2, carbon dioxide  (chloroplast)
   Genes: ATTaz_0_1G36440

31. pyruvate:[dihydrolipoyllysine-residue acetyltransferase]-lipoyllysine 2-oxidoreductase (decarboxylating, acceptor-acetylating) (R01699_EXP_3), EC 1.2.4.1
   Pyruvate + H+, proton + (R)-N6-lipoyl-L-lysyl-[protein] + 0.0209608 prot_G00509 -> (R)-N6-(S8-acetyldihydrolipoyl)-L-lysine residue + CO2, carbon dioxide  (chloroplast)
   Genes: ATTaz_0_2G33570

32. 2-Acetolactate pyruvate-lyase (carboxylating) (reversible) (R03050_REV), EC 2.2.1.6
   Pyruvate + 2-(alpha-Hydroxyethyl)thiamine diphosphate + 1.04329 prot_G00878 -> ThPP, Thiamine pyrophosphate + 2-Acetolactate  (chloroplast)
   Genes: ATTaz_0_3G44210

33. 2-Acetolactate pyruvate-lyase (carboxylating) (R03050), EC 2.2.1.6
   ThPP, Thiamine pyrophosphate + 2-Acetolactate + 1.13182 prot_G00878 -> Pyruvate + 2-(alpha-Hydroxyethyl)thiamine diphosphate  (chloroplast)
   Genes: ATTaz_0_3G44210

34. (S)-2-Aceto-2-hydroxybutanoate pyruvate-lyase (carboxylating) (R04673), EC 2.2.1.6
   H+, proton + 2-Oxobutanoate + 2-(alpha-Hydroxyethyl)thiamine diphosphate + 5.08998 prot_G00878 -> ThPP, Thiamine pyrophosphate + (S)-2-Aceto-2-hydroxybutanoate  (chloroplast)
   Genes: ATTaz_0_3G44210

35. (S)-2-Aceto-2-hydroxybutanoate pyruvate-lyase (carboxylating) (reversible) (R04673_REV), EC 2.2.1.6
   ThPP, Thiamine pyrophosphate + (S)-2-Aceto-2-hydroxybutanoate + 1.13182 prot_G00878 -> H+, proton + 2-Oxobutanoate + 2-(alpha-Hydroxyethyl)thiamine diphosphate  (chloroplast)
   Genes: ATTaz_0_3G44210

36. GTP:pyruvate 2-O-phosphotransferase (R00430_EXP_2), EC 2.7.1.40
   Phosphoenolpyruvate + H+, proton + Guanosine diphosphate + 0.00471312 prot_G00940 + 0.00459929 prot_G01487 -> Pyruvate + Guanosine triphosphate  (chloroplast)
   Genes: ATTaz_0_3G32170 and ATTaz_0_5G51610

37. CTP:pyruvate 2-O-phosphotransferase (R00572_EXP_1), EC 2.7.1.40
   Phosphoenolpyruvate + H+, proton + CDP + 0.00453756 prot_G00094 + 0.00471312 prot_G00940 -> Pyruvate + Cytidine triphosphate  (chloroplast)
   Genes: ATTaz_0_1G38560 and ATTaz_0_3G32170

38. CTP:D-fructose-6-phosphate 1-phosphotransferase (R00767_EXP_1), EC 2.7.1.11
   H+, proton + D-Fructose 6-phosphate + Cytidine triphosphate + 0.226403 prot_G00466 -> CDP + Fructose 1,6-bisphosphate  (chloroplast)
   Genes: ATTaz_0_2G22220

39. CTP:pyruvate 2-O-phosphotransferase (R00572_EXP_2), EC 2.7.1.40
   Phosphoenolpyruvate + H+, proton + CDP + 0.00471312 prot_G00940 + 0.00459929 prot_G01487 -> Pyruvate + Cytidine triphosphate  (chloroplast)
   Genes: ATTaz_0_3G32170 and ATTaz_0_5G51610

40. CTP:D-fructose-6-phosphate 1-phosphotransferase (R00767_EXP_2), EC 2.7.1.11
   H+, proton + D-Fructose 6-phosphate + Cytidine triphosphate + 0.226648 prot_G01503 -> CDP + Fructose 1,6-bisphosphate  (chloroplast)
   Genes: ATTaz_0_5G60010

41. UTP:pyruvate 2-O-phosphotransferase (R00659_EXP_1), EC 2.7.1.40
   Uridine diphosphate + Phosphoenolpyruvate + H+, proton + 0.00453756 prot_G00094 + 0.00471312 prot_G00940 -> Pyruvate + Uridine triphosphate  (chloroplast)
   Genes: ATTaz_0_1G38560 and ATTaz_0_3G32170

42. UTP:D-fructose-6-phosphate 1-phosphotransferase (R00769_EXP_1), EC 2.7.1.11
   Uridine triphosphate + H+, proton + D-Fructose 6-phosphate + 0.226403 prot_G00466 -> Uridine diphosphate + Fructose 1,6-bisphosphate  (chloroplast)
   Genes: ATTaz_0_2G22220

43. UTP:pyruvate 2-O-phosphotransferase (R00659_EXP_2), EC 2.7.1.40
   Uridine diphosphate + Phosphoenolpyruvate + H+, proton + 0.00471312 prot_G00940 + 0.00459929 prot_G01487 -> Pyruvate + Uridine triphosphate  (chloroplast)
   Genes: ATTaz_0_3G32170 and ATTaz_0_5G51610

44. UTP:D-fructose-6-phosphate 1-phosphotransferase (R00769_EXP_2), EC 2.7.1.11
   Uridine triphosphate + H+, proton + D-Fructose 6-phosphate + 0.226648 prot_G01503 -> Uridine diphosphate + Fructose 1,6-bisphosphate  (chloroplast)
   Genes: ATTaz_0_5G60010

45. ITP:pyruvate 2-O-phosphotransferase (R00724_EXP_1), EC 2.7.1.40
   Phosphoenolpyruvate + 2 H+, proton + IDP + 0.00453756 prot_G00094 + 0.00471312 prot_G00940 -> Pyruvate + ITP  (chloroplast)
   Genes: ATTaz_0_1G38560 and ATTaz_0_3G32170

46. ITP:D-fructose-6-phosphate 1-phosphotransferase (R00770_EXP_1), EC 2.7.1.11
   ITP + D-Fructose 6-phosphate + 0.226403 prot_G00466 -> IDP + Fructose 1,6-bisphosphate  (chloroplast)
   Genes: ATTaz_0_2G22220

47. ITP:pyruvate 2-O-phosphotransferase (R00724_EXP_2), EC 2.7.1.40
   Phosphoenolpyruvate + 2 H+, proton + IDP + 0.00471312 prot_G00940 + 0.00459929 prot_G01487 -> Pyruvate + ITP  (chloroplast)
   Genes: ATTaz_0_3G32170 and ATTaz_0_5G51610

48. ITP:D-fructose-6-phosphate 1-phosphotransferase (R00770_EXP_2), EC 2.7.1.11
   ITP + D-Fructose 6-phosphate + 0.226648 prot_G01503 -> IDP + Fructose 1,6-bisphosphate  (chloroplast)
   Genes: ATTaz_0_5G60010

49. dATP:pyruvate 2-O-phosphotransferase (R01138_EXP_1), EC 2.7.1.40
   Phosphoenolpyruvate + H+, proton + dADP + 0.00453756 prot_G00094 + 0.00471312 prot_G00940 -> Pyruvate + dATP  (chloroplast)
   Genes: ATTaz_0_1G38560 and ATTaz_0_3G32170

50. dATP:pyruvate 2-O-phosphotransferase (R01138_EXP_2), EC 2.7.1.40
   Phosphoenolpyruvate + H+, proton + dADP + 0.00471312 prot_G00940 + 0.00459929 prot_G01487 -> Pyruvate + dATP  (chloroplast)
   Genes: ATTaz_0_3G32170 and ATTaz_0_5G51610

51. L-glutamine:phenylpyruvate aminotransferase (R01375), EC 2.6.1.64
   Glutamine + H+, proton + Phenylpyruvate + 0.446751 prot_standard -> 2-Oxoglutaramate + Phenylalanine  (chloroplast)
   Note: Evidence and GPR from Uniprot or BRENDA

52. L-glutamine:phenylpyruvate aminotransferase (reversible) (R01375_REV), EC 2.6.1.64
   2-Oxoglutaramate + Phenylalanine + 0.446751 prot_standard -> Glutamine + H+, proton + Phenylpyruvate  (chloroplast)
   Note: Evidence and GPR from Uniprot or BRENDA

53. dimethylallyl-diphosphate:isopentenyl-diphosphate dimethylallylcistransferase (R01659), EC 2.5.1.142, 2.5.1.28, 2.5.1.92
   3 H+, proton + [PR0101] Isopentenyl_diphosphate + Dimethylallyl_diphosphate + 0.446751 prot_standard -> Diphosphate, Pyrophosphate + Neryl diphosphate  (chloroplast)
   Note: Evidence and GPR from Uniprot or BRENDA

54. rxn12008 (R05611_EXP_1), EC 2.5.1.-
   Diphosphate, Pyrophosphate + all-trans-Octaprenyl diphosphate + 27.7594 prot_Q5M731 -> [PR0101] Isopentenyl_diphosphate + all-trans-Heptaprenyl diphosphate  (chloroplast)
   Genes: At1g22940
   Note: Imported from aragem model, gpr from Uniprot

55. trans-hexaprenyltranstransferase (R05612_EXP_1), EC 2.5.1.-
   [PR0101] Isopentenyl_diphosphate + all-trans-Hexaprenyl diphosphate + 34.2924 prot_Q5M731 -> Diphosphate, Pyrophosphate + all-trans-Heptaprenyl diphosphate  (chloroplast)
   Genes: At1g22940
   Note: Imported from aragem model, gpr from Uniprot

56. rxn12008 (R05611_EXP_2), EC 2.5.1.-
   Diphosphate, Pyrophosphate + all-trans-Octaprenyl diphosphate + 76.9609 prot_Q8S948 -> [PR0101] Isopentenyl_diphosphate + all-trans-Heptaprenyl diphosphate  (chloroplast)
   Genes: At1g78510
   Note: Imported from aragem model, gpr from Uniprot

57. trans-hexaprenyltranstransferase (R05612_EXP_2), EC 2.5.1.-
   [PR0101] Isopentenyl_diphosphate + all-trans-Hexaprenyl diphosphate + 80.4705 prot_Q8S948 -> Diphosphate, Pyrophosphate + all-trans-Heptaprenyl diphosphate  (chloroplast)
   Genes: At1g78510
   Note: Imported from aragem model, gpr from Uniprot

58. rxn12008 (R05611_EXP_3), EC 2.5.1.-
   Diphosphate, Pyrophosphate + all-trans-Octaprenyl diphosphate + 225.295 prot_Q9ZU77 -> [PR0101] Isopentenyl_diphosphate + all-trans-Heptaprenyl diphosphate  (chloroplast)
   Genes: At2g18620
   Note: Imported from aragem model, gpr from Uniprot

59. trans-hexaprenyltranstransferase (R05612_EXP_3), EC 2.5.1.-
   [PR0101] Isopentenyl_diphosphate + all-trans-Hexaprenyl diphosphate + 236.586 prot_Q9ZU77 -> Diphosphate, Pyrophosphate + all-trans-Heptaprenyl diphosphate  (chloroplast)
   Genes: At2g18620
   Note: Imported from aragem model, gpr from Uniprot

60. rxn12008 (R05611_EXP_4), EC 2.5.1.-
   Diphosphate, Pyrophosphate + all-trans-Octaprenyl diphosphate + 27.6895 prot_Q9LRR0 -> [PR0101] Isopentenyl_diphosphate + all-trans-Heptaprenyl diphosphate  (chloroplast)
   Genes: At3g14510
   Note: Imported from aragem model, gpr from Uniprot

61. trans-hexaprenyltranstransferase (R05612_EXP_4), EC 2.5.1.-
   [PR0101] Isopentenyl_diphosphate + all-trans-Hexaprenyl diphosphate + 28.9043 prot_Q9LRR0 -> Diphosphate, Pyrophosphate + all-trans-Heptaprenyl diphosphate  (chloroplast)
   Genes: At3g14510
   Note: Imported from aragem model, gpr from Uniprot

62. rxn12008 (R05611_EXP_5), EC 2.5.1.-
   Diphosphate, Pyrophosphate + all-trans-Octaprenyl diphosphate + 583.832 prot_Q9LUE1 -> [PR0101] Isopentenyl_diphosphate + all-trans-Heptaprenyl diphosphate  (chloroplast)
   Genes: At3g14530
   Note: Imported from aragem model, gpr from Uniprot

63. trans-hexaprenyltranstransferase (R05612_EXP_5), EC 2.5.1.-
   [PR0101] Isopentenyl_diphosphate + all-trans-Hexaprenyl diphosphate + 603.511 prot_Q9LUE1 -> Diphosphate, Pyrophosphate + all-trans-Heptaprenyl diphosphate  (chloroplast)
   Genes: At3g14530
   Note: Imported from aragem model, gpr from Uniprot

64. rxn12008 (R05611_EXP_6), EC 2.5.1.-
   Diphosphate, Pyrophosphate + all-trans-Octaprenyl diphosphate + 36.6633 prot_Q9LUD9 -> [PR0101] Isopentenyl_diphosphate + all-trans-Heptaprenyl diphosphate  (chloroplast)
   Genes: At3g14550
   Note: Imported from aragem model, gpr from Uniprot

65. trans-hexaprenyltranstransferase (R05612_EXP_6), EC 2.5.1.-
   [PR0101] Isopentenyl_diphosphate + all-trans-Hexaprenyl diphosphate + 38.5495 prot_Q9LUD9 -> Diphosphate, Pyrophosphate + all-trans-Heptaprenyl diphosphate  (chloroplast)
   Genes: At3g14550
   Note: Imported from aragem model, gpr from Uniprot

66. rxn12008 (R05611_EXP_7), EC 2.5.1.-
   Diphosphate, Pyrophosphate + all-trans-Octaprenyl diphosphate + 37.3429 prot_Q9LIA0 -> [PR0101] Isopentenyl_diphosphate + all-trans-Heptaprenyl diphosphate  (chloroplast)
   Genes: At3g29430
   Note: Imported from aragem model, gpr from Uniprot

67. trans-hexaprenyltranstransferase (R05612_EXP_7), EC 2.5.1.-
   [PR0101] Isopentenyl_diphosphate + all-trans-Hexaprenyl diphosphate + 39.4941 prot_Q9LIA0 -> Diphosphate, Pyrophosphate + all-trans-Heptaprenyl diphosphate  (chloroplast)
   Genes: At3g29430
   Note: Imported from aragem model, gpr from Uniprot

68. rxn12008 (R05611_EXP_8), EC 2.5.1.-
   Diphosphate, Pyrophosphate + all-trans-Octaprenyl diphosphate + 93.9666 prot_Q9LHR4 -> [PR0101] Isopentenyl_diphosphate + all-trans-Heptaprenyl diphosphate  (chloroplast)
   Genes: At3g32040
   Note: Imported from aragem model, gpr from Uniprot

69. trans-hexaprenyltranstransferase (R05612_EXP_8), EC 2.5.1.-
   [PR0101] Isopentenyl_diphosphate + all-trans-Hexaprenyl diphosphate + 98.4127 prot_Q9LHR4 -> Diphosphate, Pyrophosphate + all-trans-Heptaprenyl diphosphate  (chloroplast)
   Genes: At3g32040
   Note: Imported from aragem model, gpr from Uniprot

70. rxn12008 (R05611_EXP_9), EC 2.5.1.-
   Diphosphate, Pyrophosphate + all-trans-Octaprenyl diphosphate + 22.3278 prot_P34802 -> [PR0101] Isopentenyl_diphosphate + all-trans-Heptaprenyl diphosphate  (chloroplast)
   Genes: At4g36810
   Note: Imported from aragem model, gpr from Uniprot

71. trans-hexaprenyltranstransferase (R05612_EXP_9), EC 2.5.1.-
   [PR0101] Isopentenyl_diphosphate + all-trans-Hexaprenyl diphosphate + 23.8807 prot_P34802 -> Diphosphate, Pyrophosphate + all-trans-Heptaprenyl diphosphate  (chloroplast)
   Genes: At4g36810
   Note: Imported from aragem model, gpr from Uniprot

72. (reversible) (R12638_REV), EC 2.5.1.142, 2.5.1.92
   Diphosphate, Pyrophosphate + 2-cis,6-cis-Farnesyl diphosphate + 0.446751 prot_standard -> [PR0101] Isopentenyl_diphosphate + Neryl diphosphate  (chloroplast)

73. PPTT (R05613_EXP_1), EC 2.5.1.-
   [PR0101] Isopentenyl_diphosphate + all-trans-Pentaprenyl diphosphate + 39.6107 prot_Q5M731 -> Diphosphate, Pyrophosphate + all-trans-Hexaprenyl diphosphate  (chloroplast)
   Genes: At1g22940
   Note: Imported from aragem model, gpr from Uniprot

74. (reversible) (R12639_REV), EC 2.5.1.142
   Diphosphate, Pyrophosphate + Nerylneryl diphosphate + 0.446751 prot_standard -> [PR0101] Isopentenyl_diphosphate + 2-cis,6-cis-Farnesyl diphosphate  (chloroplast)

75. PPTT (R05613_EXP_2), EC 2.5.1.-
   [PR0101] Isopentenyl_diphosphate + all-trans-Pentaprenyl diphosphate + 83.1799 prot_Q8S948 -> Diphosphate, Pyrophosphate + all-trans-Hexaprenyl diphosphate  (chloroplast)
   Genes: At1g78510
   Note: Imported from aragem model, gpr from Uniprot

76. PPTT (R05613_EXP_3), EC 2.5.1.-
   [PR0101] Isopentenyl_diphosphate + all-trans-Pentaprenyl diphosphate + 244.955 prot_Q9ZU77 -> Diphosphate, Pyrophosphate + all-trans-Hexaprenyl diphosphate  (chloroplast)
   Genes: At2g18620
   Note: Imported from aragem model, gpr from Uniprot

77. PPTT (R05613_EXP_4), EC 2.5.1.-
   [PR0101] Isopentenyl_diphosphate + all-trans-Pentaprenyl diphosphate + 29.8548 prot_Q9LRR0 -> Diphosphate, Pyrophosphate + all-trans-Hexaprenyl diphosphate  (chloroplast)
   Genes: At3g14510
   Note: Imported from aragem model, gpr from Uniprot

78. PPTT (R05613_EXP_5), EC 2.5.1.-
   [PR0101] Isopentenyl_diphosphate + all-trans-Pentaprenyl diphosphate + 617.385 prot_Q9LUE1 -> Diphosphate, Pyrophosphate + all-trans-Hexaprenyl diphosphate  (chloroplast)
   Genes: At3g14530
   Note: Imported from aragem model, gpr from Uniprot

79. PPTT (R05613_EXP_6), EC 2.5.1.-
   [PR0101] Isopentenyl_diphosphate + all-trans-Pentaprenyl diphosphate + 40.0223 prot_Q9LUD9 -> Diphosphate, Pyrophosphate + all-trans-Hexaprenyl diphosphate  (chloroplast)
   Genes: At3g14550
   Note: Imported from aragem model, gpr from Uniprot

80. PPTT (R05613_EXP_7), EC 2.5.1.-
   [PR0101] Isopentenyl_diphosphate + all-trans-Pentaprenyl diphosphate + 41.1821 prot_Q9LIA0 -> Diphosphate, Pyrophosphate + all-trans-Hexaprenyl diphosphate  (chloroplast)
   Genes: At3g29430
   Note: Imported from aragem model, gpr from Uniprot

81. PPTT (R05613_EXP_8), EC 2.5.1.-
   [PR0101] Isopentenyl_diphosphate + all-trans-Pentaprenyl diphosphate + 101.841 prot_Q9LHR4 -> Diphosphate, Pyrophosphate + all-trans-Hexaprenyl diphosphate  (chloroplast)
   Genes: At3g32040
   Note: Imported from aragem model, gpr from Uniprot

82. PPTT (R05613_EXP_9), EC 2.5.1.-
   [PR0101] Isopentenyl_diphosphate + all-trans-Pentaprenyl diphosphate + 24.8043 prot_P34802 -> Diphosphate, Pyrophosphate + all-trans-Hexaprenyl diphosphate  (chloroplast)
   Genes: At4g36810
   Note: Imported from aragem model, gpr from Uniprot

83. (E)-octaprenyl-diphosphate:isopentenyl-diphosphate octaprenyltranstransferase (R07267_EXP_1), EC 2.5.1.-
   [PR0101] Isopentenyl_diphosphate + all-trans-Octaprenyl diphosphate + 27.7594 prot_Q5M731 -> Diphosphate, Pyrophosphate + all-trans-Nonaprenyl diphosphate  (chloroplast)
   Genes: At1g22940
   Note: Imported from aragem model, gpr from Uniprot

84. (E)-octaprenyl-diphosphate:isopentenyl-diphosphate octaprenyltranstransferase (R07267_EXP_2), EC 2.5.1.-
   [PR0101] Isopentenyl_diphosphate + all-trans-Octaprenyl diphosphate + 76.9609 prot_Q8S948 -> Diphosphate, Pyrophosphate + all-trans-Nonaprenyl diphosphate  (chloroplast)
   Genes: At1g78510
   Note: Imported from aragem model, gpr from Uniprot

85. (E)-octaprenyl-diphosphate:isopentenyl-diphosphate octaprenyltranstransferase (R07267_EXP_3), EC 2.5.1.-
   [PR0101] Isopentenyl_diphosphate + all-trans-Octaprenyl diphosphate + 225.295 prot_Q9ZU77 -> Diphosphate, Pyrophosphate + all-trans-Nonaprenyl diphosphate  (chloroplast)
   Genes: At2g18620
   Note: Imported from aragem model, gpr from Uniprot

86. (E)-octaprenyl-diphosphate:isopentenyl-diphosphate octaprenyltranstransferase (R07267_EXP_4), EC 2.5.1.-
   [PR0101] Isopentenyl_diphosphate + all-trans-Octaprenyl diphosphate + 27.6895 prot_Q9LRR0 -> Diphosphate, Pyrophosphate + all-trans-Nonaprenyl diphosphate  (chloroplast)
   Genes: At3g14510
   Note: Imported from aragem model, gpr from Uniprot

87. (E)-octaprenyl-diphosphate:isopentenyl-diphosphate octaprenyltranstransferase (R07267_EXP_5), EC 2.5.1.-
   [PR0101] Isopentenyl_diphosphate + all-trans-Octaprenyl diphosphate + 583.832 prot_Q9LUE1 -> Diphosphate, Pyrophosphate + all-trans-Nonaprenyl diphosphate  (chloroplast)
   Genes: At3g14530
   Note: Imported from aragem model, gpr from Uniprot

88. (E)-octaprenyl-diphosphate:isopentenyl-diphosphate octaprenyltranstransferase (R07267_EXP_6), EC 2.5.1.-
   [PR0101] Isopentenyl_diphosphate + all-trans-Octaprenyl diphosphate + 36.6633 prot_Q9LUD9 -> Diphosphate, Pyrophosphate + all-trans-Nonaprenyl diphosphate  (chloroplast)
   Genes: At3g14550
   Note: Imported from aragem model, gpr from Uniprot

89. (E)-octaprenyl-diphosphate:isopentenyl-diphosphate octaprenyltranstransferase (R07267_EXP_7), EC 2.5.1.-
   [PR0101] Isopentenyl_diphosphate + all-trans-Octaprenyl diphosphate + 37.3429 prot_Q9LIA0 -> Diphosphate, Pyrophosphate + all-trans-Nonaprenyl diphosphate  (chloroplast)
   Genes: At3g29430
   Note: Imported from aragem model, gpr from Uniprot

90. (E)-octaprenyl-diphosphate:isopentenyl-diphosphate octaprenyltranstransferase (R07267_EXP_8), EC 2.5.1.-
   [PR0101] Isopentenyl_diphosphate + all-trans-Octaprenyl diphosphate + 93.9666 prot_Q9LHR4 -> Diphosphate, Pyrophosphate + all-trans-Nonaprenyl diphosphate  (chloroplast)
   Genes: At3g32040
   Note: Imported from aragem model, gpr from Uniprot

91. (E)-octaprenyl-diphosphate:isopentenyl-diphosphate octaprenyltranstransferase (R07267_EXP_9), EC 2.5.1.-
   [PR0101] Isopentenyl_diphosphate + all-trans-Octaprenyl diphosphate + 22.3278 prot_P34802 -> Diphosphate, Pyrophosphate + all-trans-Nonaprenyl diphosphate  (chloroplast)
   Genes: At4g36810
   Note: Imported from aragem model, gpr from Uniprot

92. R12638, EC 2.5.1.142, 2.5.1.92
   [PR0101] Isopentenyl_diphosphate + Neryl diphosphate + 0.446751 prot_standard -> Diphosphate, Pyrophosphate + 2-cis,6-cis-Farnesyl diphosphate  (chloroplast)

93. R12639, EC 2.5.1.142
   [PR0101] Isopentenyl_diphosphate + 2-cis,6-cis-Farnesyl diphosphate + 0.446751 prot_standard -> Diphosphate, Pyrophosphate + Nerylneryl diphosphate  (chloroplast)

94. (E)-heptaprenyl-diphosphate:isopentenyl-diphosphate heptaprenyltranstransferase (hepta2octaPP_h_EXP_1)
   [PR0101] Isopentenyl_diphosphate + all-trans-Heptaprenyl diphosphate + 36.0549 prot_Q5M731 -> Diphosphate, Pyrophosphate + all-trans-Octaprenyl diphosphate  (chloroplast)
   Genes: At1g22940

95. (E)-heptaprenyl-diphosphate:isopentenyl-diphosphate heptaprenyltranstransferase (hepta2octaPP_h_EXP_2)
   [PR0101] Isopentenyl_diphosphate + all-trans-Heptaprenyl diphosphate + 0.4159 prot_Q8S948 -> Diphosphate, Pyrophosphate + all-trans-Octaprenyl diphosphate  (chloroplast)
   Genes: At1g78510

96. (E)-heptaprenyl-diphosphate:isopentenyl-diphosphate heptaprenyltranstransferase (hepta2octaPP_h_EXP_3)
   [PR0101] Isopentenyl_diphosphate + all-trans-Heptaprenyl diphosphate + 9.44192 prot_Q9ZU77 -> Diphosphate, Pyrophosphate + all-trans-Octaprenyl diphosphate  (chloroplast)
   Genes: At2g18620

97. (E)-heptaprenyl-diphosphate:isopentenyl-diphosphate heptaprenyltranstransferase (hepta2octaPP_h_EXP_4)
   [PR0101] Isopentenyl_diphosphate + all-trans-Heptaprenyl diphosphate + 9.82222 prot_Q9LRR0 -> Diphosphate, Pyrophosphate + all-trans-Octaprenyl diphosphate  (chloroplast)
   Genes: At3g14510

98. (E)-heptaprenyl-diphosphate:isopentenyl-diphosphate heptaprenyltranstransferase (hepta2octaPP_h_EXP_5)
   [PR0101] Isopentenyl_diphosphate + all-trans-Heptaprenyl diphosphate + 9.76591 prot_Q9LUE1 -> Diphosphate, Pyrophosphate + all-trans-Octaprenyl diphosphate  (chloroplast)
   Genes: At3g14530

99. (E)-heptaprenyl-diphosphate:isopentenyl-diphosphate heptaprenyltranstransferase (hepta2octaPP_h_EXP_6)
   [PR0101] Isopentenyl_diphosphate + all-trans-Heptaprenyl diphosphate + 9.80909 prot_Q9LUD9 -> Diphosphate, Pyrophosphate + all-trans-Octaprenyl diphosphate  (chloroplast)
   Genes: At3g14550

100. (E)-heptaprenyl-diphosphate:isopentenyl-diphosphate heptaprenyltranstransferase (hepta2octaPP_h_EXP_7)
   [PR0101] Isopentenyl_diphosphate + all-trans-Heptaprenyl diphosphate + 9.72273 prot_Q9LIA0 -> Diphosphate, Pyrophosphate + all-trans-Octaprenyl diphosphate  (chloroplast)
   Genes: At3g29430

101. (E)-heptaprenyl-diphosphate:isopentenyl-diphosphate heptaprenyltranstransferase (hepta2octaPP_h_EXP_8)
   [PR0101] Isopentenyl_diphosphate + all-trans-Heptaprenyl diphosphate + 9.83232 prot_Q9LHR4 -> Diphosphate, Pyrophosphate + all-trans-Octaprenyl diphosphate  (chloroplast)
   Genes: At3g32040

102. (E)-heptaprenyl-diphosphate:isopentenyl-diphosphate heptaprenyltranstransferase (hepta2octaPP_h_EXP_9)
   [PR0101] Isopentenyl_diphosphate + all-trans-Heptaprenyl diphosphate + 10.1449 prot_P34802 -> Diphosphate, Pyrophosphate + all-trans-Octaprenyl diphosphate  (chloroplast)
   Genes: At4g36810

103. dGTP:pyruvate 2-O-phosphotransferase (R01858_EXP_1), EC 2.7.1.40
   Phosphoenolpyruvate + 2 H+, proton + dGDP + 0.00542854 prot_Q93Z53 + 0.00564667 prot_Q9LIK0 -> Pyruvate + dGTP  (chloroplast)
   Genes: At1g32440 and At3g22960

104. dGTP:pyruvate 2-O-phosphotransferase (R01858_EXP_2), EC 2.7.1.40
   Phosphoenolpyruvate + 2 H+, proton + dGDP + 0.00550718 prot_Q9FLW9 + 0.00564667 prot_Q9LIK0 -> Pyruvate + dGTP  (chloroplast)
   Genes: At3g22960 and At5g52920

105. NADPH:oxidized-thioredoxin oxidoreductase (R02016), EC 1.8.1.9
   NADPH + H+, proton + Thioredoxin disulfide + 0.14108 prot_O22229 -> NADP+ + Thioredoxin  (chloroplast)
   Genes: At2g41680

106. O3-acetyl-L-serine:thiosulfate 2-amino-2-carboxyethyltransferase (reducing, L-cysteine-forming); (R04859), EC 2.5.1.47
   Thiosulfate + Thioredoxin + O-Acetyl-L-serine + 0.0498755 prot_P47999 -> Acetate + 2 H+, proton + Sulfite + Cysteine + Thioredoxin disulfide  (chloroplast)
   Genes: At2g43750

107. O3-acetyl-L-serine:thiosulfate 2-amino-2-carboxyethyltransferase (reducing, L-cysteine-forming); (reversible) (R04859_REV), EC 2.5.1.47
   Acetate + 2 H+, proton + Sulfite + Cysteine + Thioredoxin disulfide + 0.00533231 prot_P47999 -> Thiosulfate + Thioredoxin + O-Acetyl-L-serine  (chloroplast)
   Genes: At2g43750

108. R12690, EC 2.8.1.2
   Thioredoxin + [Protein]-S-sulfanyl-L-cysteine + 0.446751 prot_standard -> H+, proton + Thioredoxin disulfide + [Protein]-L-cysteine + Hydrosulfide  (chloroplast)
   Note: Evidence and GPR from Uniprot or BRENDA

109. beta-D-Glucose 6-phosphate ketol-isomerase (R03321), EC 5.3.1.9
   2 H+, proton + beta-D-glucose 6-phosphate + 0.00466817 prot_G01090 -> D-Fructose 6-phosphate  (chloroplast)
   Genes: ATTaz_0_4G31700

110. beta-D-Glucose 6-phosphate ketol-isomerase (reversible) (R03321_REV), EC 5.3.1.9
   D-Fructose 6-phosphate + 0.0239154 prot_G01090 -> 2 H+, proton + beta-D-glucose 6-phosphate  (chloroplast)
   Genes: ATTaz_0_4G31700

111. guanosine 3'-diphosphate 5'-triphosphate 5'-phosphohydrolase (reversible) (R03409_REV), EC 3.6.1.11, 3.6.1.40
   Orthophosphate + H+, proton + Guanosine 3',5'-bis(diphosphate) + 0.446751 prot_standard -> H2O, water + Guanosine 3'-diphosphate 5'-triphosphate  (chloroplast)
   Note: GPR unknown but connects pppGpp and ppGpp, and for both there is evidence in the chloroplast

112. spontaneous NADPH damaging; MNXR159750 (NADPH_dmg_h)
   H2O, water + NADPH + 0.446751 prot_standard -> (6S)-6beta-Hydroxy-1,4,5,6-tetrahydronicotinamide-adenine dinucleotide phosphate  (chloroplast)

113. adenosine-3',5'-bisphosphate 3'-phosphohydrolase (R00188), EC 3.1.3.7, 3.1.3.97
   H2O, water + Adenosine 3',5'-bisphosphate + 0.446751 prot_standard -> Adenosine 5-monophosphate + Orthophosphate  (chloroplast)
   Note: Imported from aragem model, gpr from Uniprot

114. AMP,sulfite:thioredoxin-disulfide oxidoreductase (adenosine-5'-phosphosulfate-forming) (R07176), EC 1.8.4.10
   Adenosine 5-monophosphate + 2 H+, proton + Sulfite + Thioredoxin disulfide + 0.446751 prot_standard -> Adenosine 5-phosphosulfate + Thioredoxin  (chloroplast)
   Note: Evidence and GPR from Uniprot or BRENDA

115. sucrose alpha-glucohydrolase (R00802), EC 3.2.1.20, 3.2.1.26, 3.2.1.48
   H2O, water + Sucrose + 0.0138969 prot_Q9FK88 -> D-Fructose + alpha-D-Glucose  (chloroplast)
   Genes: At5g22510
   Note: Imported from aragem model, gpr from Uniprot

116. L-histidinol:NAD+ oxidoreductase (R01158), EC 1.1.1.23
   H2O, water + L-histidinol + 2 NAD+ + 0.399389 prot_Q9C5U8 -> 2 NADH + 2 H+, proton + L-Histidine  (chloroplast)
   Genes: At5g63890
   Note: Imported from aragem model, gpr from Uniprot

117. ATP:adenylylsulfate 3'-phosphotransferase (R04928_EXP_1), EC 2.7.1.25
   Adenosine 5-triphosphate + H+, proton + Adenylyl selenate + 0.0304197 prot_Q43295 -> Adenosine 5-diphosphate + 3'-Phosphoadenylyl selenate  (chloroplast)
   Genes: At2g14750
   Note: Imported from aragem model, gpr from Uniprot

118. rxn11637 (R04940)
   NADPH + 3'-Phosphoadenylyl selenate + 0.446751 prot_standard -> NADP+ + Adenosine 3',5'-bisphosphate + 5 H+, proton + Selenite  (chloroplast)
   Note: Evidence and GPR from Uniprot or BRENDA

119. ATP:adenylylsulfate 3'-phosphotransferase (R04928_EXP_2), EC 2.7.1.25
   Adenosine 5-triphosphate + H+, proton + Adenylyl selenate + 0.0326562 prot_O49196 -> Adenosine 5-diphosphate + 3'-Phosphoadenylyl selenate  (chloroplast)
   Genes: At4g39940
   Note: Imported from aragem model, gpr from Uniprot

120. ATP:adenylylsulfate 3'-phosphotransferase (R04928_EXP_3), EC 2.7.1.25
   Adenosine 5-triphosphate + H+, proton + Adenylyl selenate + 0.0347886 prot_Q84JF0 -> Adenosine 5-diphosphate + 3'-Phosphoadenylyl selenate  (chloroplast)
   Genes: At5g67520
   Note: Imported from aragem model, gpr from Uniprot